Methylococcus_capsulatus_Bath-GEM_v1.0 (mishakula-group/Dechloromonas_agitata_GSM): Oxidative Phosphorylation
Organism: Methylococcus capsulatus str. Bath
5 reactions and 20 genes.
The model file names no subsystems; reactions are grouped by the subsystem or pathway that their identifiers have in BiGG, VMH, KEGG or MetaCyc, so a group may be only a fragment of its pathway.

1. Nitrate reductase (Ubiquinol-8)
   nitrate [cytosol] + Ubiquinol-8 [inner membrane] => H2O [cytosol] + nitrite [cytosol] + Ubiquinone-8 [inner membrane]
   Genes: MCA_RS02930 [MCA0590]

2. Nitrite Reductase (NADH), EC 1.7.1.15, 1.7.1.4
   5 H(+) + 3 NADH(2-) + nitrite => 2 H2O + 3 NAD(+) + Ammonium  (cytosol)
   Genes: nirD [MCA0591] or nirB [MCA0592]

3. NAD transhydrogenase, EC 1.6.1.1, 1.6.1.2, 1.6.1.3
   NAD(+) + NADPH => NADH(2-) + NADP(+)  (cytosol)
   Genes: pntB [MCA2767] or MCA_RS13545 [MCA2768] or MCA_RS09135 [MCA1859]

4. type-1 nadh:quinone oxidoreductase (H+-translocating), EC 1.6.5.3
   4 H(+) [cytosol] + NADH(2-) [cytosol] + Ubiquinone-8 [inner membrane] => 3 H(+) [periplasm] + NAD(+) [cytosol] + Ubiquinol-8 [inner membrane]
   Genes: MCA_RS06630 [MCA1347] and nuoM [MCA1348] and nuoL [MCA1349] and nuoK [MCA1350] and nuoJ [MCA1351] and nuoI [MCA1352] and nuoH [MCA1353] and nuoG [MCA1354] and nuoF [MCA1355] and nuoE [MCA1356] and nuoC [MCA1357] and MCA_RS06685 [MCA1358] and ndhC [MCA1359]

5. Thioredoxin reductase (NADPH), EC 1.6.4.5, 1.8.1.9
   H(+) + NADPH + thioredoxin disulfide => NADP(+) + thioredoxin  (cytosol)
   Genes: trxB [MCA1694]

Genes: MCA_RS06630, nuoM, nuoL, nuoK, nuoJ, nuoI, nuoH, nuoG, nuoF, nuoE, nuoC, MCA_RS06685, ndhC, MCA_RS02930, pntB, MCA_RS13545, MCA_RS09135, nirD, nirB, trxB